A KEGG organism pathway
Organism: Paracidovorax citrulli (Prokaryotes > Bacteria > Betaproteobacteria > Paracidovorax) (part 1 of 2)
The steps and any description are KEGG's general ones. This genome's genes are matched to them by orthology.

Reaction sequence 1
1) L-Glutamate => L-Glutamyl-tRNA(Glu). tRNA(Glu) + L-Glutamate + ATP <=> L-Glutamyl-tRNA(Glu) + Diphosphate + AMP (R05578, EC 6.1.1.17). Catalysed by glutamyl-tRNA synthetase: Aave_1865.
2) L-Glutamyl-tRNA(Glu) => (S)-4-Amino-5-oxopentanoate. L-Glutamyl-tRNA(Glu) + NADPH + H+ <=> (S)-4-Amino-5-oxopentanoate + tRNA(Glu) + NADP+ (R04109, EC 1.2.1.70). Catalysed by glutamyl-tRNA reductase: Aave_3663.
3) (S)-4-Amino-5-oxopentanoate => 5-Aminolevulinate. 5-Aminolevulinate <=> (S)-4-Amino-5-oxopentanoate (R02272, EC 5.4.3.8). Catalysed by glutamate-1-semialdehyde 2,1-aminomutase: Aave_0898.
4) 5-Aminolevulinate => Porphobilinogen. 2 5-Aminolevulinate <=> Porphobilinogen + 2 H2O (R00036, EC 4.2.1.24). Catalysed by porphobilinogen synthase: Aave_0327.
5) Porphobilinogen => Hydroxymethylbilane. 4 Porphobilinogen + H2O <=> Hydroxymethylbilane + 4 Ammonia (R00084, EC 2.5.1.61). Catalysed by hydroxymethylbilane synthase: Aave_1999.
6) Hydroxymethylbilane => Uroporphyrinogen III. Hydroxymethylbilane <=> Uroporphyrinogen III + H2O (R03165, EC 4.2.1.75). Catalysed by uroporphyrinogen-III synthase: Aave_1998.
7) Uroporphyrinogen III => Coproporphyrinogen III. Uroporphyrinogen III <=> Coproporphyrinogen III + 4 CO2 (R03197, EC 4.1.1.37). Catalysed by uroporphyrinogen decarboxylase: Aave_4469.
8) Coproporphyrinogen III => Protoporphyrinogen IX. Coproporphyrinogen III + Oxygen <=> Protoporphyrinogen IX + 2 CO2 + 2 H2O (R03220, EC 1.3.3.3). Catalysed by coproporphyrinogen III oxidase: Aave_3201. Alternatively: Coproporphyrinogen III + 2 S-Adenosyl-L-methionine <=> Protoporphyrinogen IX + 2 CO2 + 2 L-Methionine + 2 5'-Deoxyadenosine (R06895, EC 1.3.98.3). Catalysed by oxygen-independent coproporphyrinogen III oxidase: Aave_1531.
9) Protoporphyrinogen IX => Protoporphyrin. Protoporphyrinogen IX + 3 Acceptor <=> Protoporphyrin + 3 Reduced acceptor (R12605, EC 1.3.99.-). Catalysed by protoporphyrinogen IX oxidase: Aave_0328.
10) Protoporphyrin => Heme. Protoporphyrin + Fe2+ <=> Heme + 2 H+ (R00310, EC 4.98.1.1). Catalysed by protoporphyrin/coproporphyrin ferrochelatase: Aave_3000.

Reaction sequence 2
1) Cob(II)yrinate a,c diamide => Adenosyl cobyrinate a,c diamide. 2 ATP + 2 Cob(II)yrinate a,c diamide + [Reduced NADPH---hemoprotein reductase] <=> 2 Triphosphate + 2 Adenosyl cobyrinate a,c diamide + [Oxidized NADPH---hemoprotein reductase] (R12184, EC 2.5.1.17). Catalysed by cob(I)alamin adenosyltransferase: Aave_0098; cob(I)alamin adenosyltransferase: Aave_1543.
2) Adenosyl cobyrinate a,c diamide => Adenosyl cobyrinate hexaamide. Adenosyl cobyrinate a,c diamide + 4 L-Glutamine + 4 ATP + 4 H2O <=> Adenosyl cobyrinate hexaamide + 4 L-Glutamate + 4 Orthophosphate + 4 ADP (R05225, EC 6.3.5.10). Catalysed by adenosylcobyric acid synthase: Aave_1552.
3) Adenosyl cobyrinate hexaamide => Adenosyl cobinamide. ATP + Adenosyl cobyrinate hexaamide + (R)-1-Aminopropan-2-ol <=> ADP + Orthophosphate + Adenosyl cobinamide (R07302, EC 6.3.1.10). Catalysed by adenosylcobinamide-phosphate synthase: Aave_1545, Aave_1889.
4) Adenosyl cobinamide => Adenosyl cobinamide phosphate. Adenosyl cobinamide + ATP <=> Adenosyl cobinamide phosphate + ADP (R05221, EC 2.7.1.156). Catalysed by adenosylcobinamide kinase / adenosylcobinamide-phosphate guanylyltransferase: Aave_1539. Alternatively: Adenosyl cobinamide + GTP <=> Adenosyl cobinamide phosphate + GDP (R06558, EC 2.7.1.156). Catalysed by adenosylcobinamide kinase / adenosylcobinamide-phosphate guanylyltransferase: Aave_1539.
- Alternative to steps 3-4: Adenosyl cobyrinate hexaamide => Adenosyl cobinamide phosphate. Adenosyl cobyrinate hexaamide + D-1-Aminopropan-2-ol O-phosphate + ATP <=> Adenosyl cobinamide phosphate + ADP + Orthophosphate (R06529, EC 6.3.1.10). Catalysed by adenosylcobinamide-phosphate synthase: Aave_1545, Aave_1889.
5) Adenosyl cobinamide phosphate => Adenosine-GDP-cobinamide. Adenosyl cobinamide phosphate + GTP <=> Adenosine-GDP-cobinamide + Diphosphate (R05222, EC 2.7.7.62). Catalysed by adenosylcobinamide kinase / adenosylcobinamide-phosphate guanylyltransferase: Aave_1539.
6) New starting compound: Dimethylbenzimidazole => N1-(5-Phospho-alpha-D-ribosyl)-5,6-dimethylbenzimidazole. Nicotinate D-ribonucleotide + Dimethylbenzimidazole <=> Nicotinate + N1-(5-Phospho-alpha-D-ribosyl)-5,6-dimethylbenzimidazole + H+ (R04148, EC 2.4.2.21). Catalysed by nicotinate-nucleotide--dimethylbenzimidazole phosphoribosyltransferase: Aave_1553.
7) N1-(5-Phospho-alpha-D-ribosyl)-5,6-dimethylbenzimidazole => alpha-Ribazole. N1-(5-Phospho-alpha-D-ribosyl)-5,6-dimethylbenzimidazole + H2O <=> alpha-Ribazole + Orthophosphate (R04594, EC 3.1.3.73). Catalysed by alpha-ribazole phosphatase: Aave_0927.
8) Adenosine-GDP-cobinamide + alpha-Ribazole => Cobamide coenzyme. Cobamide coenzyme + GMP <=> Adenosine-GDP-cobinamide + alpha-Ribazole (R05223, EC 2.7.8.26). Catalysed by adenosylcobinamide-GDP ribazoletransferase: Aave_0928.

Reaction sequence 3
1) GTP => 2,5-Diamino-6-(5-phospho-D-ribosylamino)pyrimidin-4(3H)-one. GTP + 4 H2O <=> Formate + 2,5-Diamino-6-(5-phospho-D-ribosylamino)pyrimidin-4(3H)-one + 2 Orthophosphate (R00425, EC 3.5.4.25). Catalysed by 3,4-dihydroxy 2-butanone 4-phosphate synthase / GTP cyclohydrolase II: Aave_2232.
2) 2,5-Diamino-6-(5-phospho-D-ribosylamino)pyrimidin-4(3H)-one => 5-Amino-6-(5'-phosphoribosylamino)uracil. 2,5-Diamino-6-(5-phospho-D-ribosylamino)pyrimidin-4(3H)-one + H2O <=> 5-Amino-6-(5'-phosphoribosylamino)uracil + Ammonia (R03459, EC 3.5.4.26). Catalysed by diaminohydroxyphosphoribosylaminopyrimidine deaminase / 5-amino-6-(5-phosphoribosylamino)uracil reductase: Aave_3555.
3) 5-Amino-6-(5'-phosphoribosylamino)uracil => 5-Amino-6-(5'-phospho-D-ribitylamino)uracil. 5-Amino-6-(5'-phospho-D-ribitylamino)uracil + NADP+ <=> 5-Amino-6-(5'-phosphoribosylamino)uracil + NADPH + H+ (R03458, EC 1.1.1.193). Catalysed by diaminohydroxyphosphoribosylaminopyrimidine deaminase / 5-amino-6-(5-phosphoribosylamino)uracil reductase: Aave_3555.
4) 5-Amino-6-(5'-phospho-D-ribitylamino)uracil => 5-Amino-6-(1-D-ribitylamino)uracil. 5-Amino-6-(5'-phospho-D-ribitylamino)uracil + H2O <=> 5-Amino-6-(1-D-ribitylamino)uracil + Orthophosphate (R07280, EC 3.1.3.104). Catalysed by FMN hydrolase / 5-amino-6-(5-phospho-D-ribitylamino)uracil phosphatase: Aave_2999.
5) New starting compound: D-Ribulose 5-phosphate => L-3,4-Dihydroxybutan-2-one 4-phosphate. D-Ribulose 5-phosphate <=> L-3,4-Dihydroxybutan-2-one 4-phosphate + Formate (R07281, EC 4.1.99.12). Catalysed by 3,4-dihydroxy 2-butanone 4-phosphate synthase / GTP cyclohydrolase II: Aave_2232.
6) 5-Amino-6-(1-D-ribitylamino)uracil + L-3,4-Dihydroxybutan-2-one 4-phosphate => 6,7-Dimethyl-8-(D-ribityl)lumazine. 5-Amino-6-(1-D-ribitylamino)uracil + L-3,4-Dihydroxybutan-2-one 4-phosphate <=> 6,7-Dimethyl-8-(D-ribityl)lumazine + 2 H2O + Orthophosphate (R04457, EC 2.5.1.78). Catalysed by 6,7-dimethyl-8-ribityllumazine synthase: Aave_2231.
7) 6,7-Dimethyl-8-(D-ribityl)lumazine => Riboflavin. 2 6,7-Dimethyl-8-(D-ribityl)lumazine <=> Riboflavin + 5-Amino-6-(1-D-ribitylamino)uracil (R00066, EC 2.5.1.9). Catalysed by riboflavin synthase: Aave_4731.
8) Riboflavin => FMN. ATP + Riboflavin <=> ADP + FMN (R00549, EC 2.7.1.26). Catalysed by riboflavin kinase / FMN adenylyltransferase: Aave_3449.
9) FMN => FAD. ATP + FMN <=> Diphosphate + FAD (R00161, EC 2.7.7.2). Catalysed by riboflavin kinase / FMN adenylyltransferase: Aave_3449.

Reaction sequence 4 (genes listed for only part of it)
1) GTP => Formamidopyrimidine nucleoside triphosphate. GTP + H2O <=> Formamidopyrimidine nucleoside triphosphate (R00428, EC 3.5.4.16). Catalysed by GTP cyclohydrolase IA: Aave_3631.
2) Formamidopyrimidine nucleoside triphosphate => 2,5-Diaminopyrimidine nucleoside triphosphate. Formamidopyrimidine nucleoside triphosphate + H2O <=> 2,5-Diaminopyrimidine nucleoside triphosphate + Formate (R05046, EC 3.5.4.16). Catalysed by GTP cyclohydrolase IA: Aave_3631.
3) 2,5-Diaminopyrimidine nucleoside triphosphate <=> 2,5-Diamino-6-(5'-triphosphoryl-3',4'-trihydroxy-2'-oxopentyl)-amino-4-oxopyrimidine (R05048, EC 3.5.4.16). Catalysed by GTP cyclohydrolase IA: Aave_3631.
4) 2,5-Diamino-6-(5'-triphosphoryl-3',4'-trihydroxy-2'-oxopentyl)-amino-4-oxopyrimidine => 7,8-Dihydroneopterin 3'-triphosphate. 7,8-Dihydroneopterin 3'-triphosphate + H2O <=> 2,5-Diamino-6-(5'-triphosphoryl-3',4'-trihydroxy-2'-oxopentyl)-amino-4-oxopyrimidine (R04639, EC 3.5.4.16). Catalysed by GTP cyclohydrolase IA: Aave_3631.
5) 7,8-Dihydroneopterin 3'-triphosphate => Dihydroneopterin phosphate. 7,8-Dihydroneopterin 3'-triphosphate + H2O <=> Dihydroneopterin phosphate + Diphosphate (R04638, EC 3.6.1.67). Catalysed by dihydroneopterin triphosphate diphosphatase: Aave_3635.
6) Dihydroneopterin phosphate => 7,8-Dihydroneopterin. Reaction R04621. No gene is listed for this step.
- Alternative to steps 5-6: 7,8-Dihydroneopterin 3'-triphosphate => 7,8-Dihydroneopterin. 7,8-Dihydroneopterin 3'-triphosphate + 3 H2O <=> 7,8-Dihydroneopterin + 3 Orthophosphate (R04620, EC 3.1.3.1). Catalysed by alkaline phosphatase D: Aave_1411.
7) 7,8-Dihydroneopterin => 6-(Hydroxymethyl)-7,8-dihydropterin. 7,8-Dihydroneopterin <=> Glycolaldehyde + 6-(Hydroxymethyl)-7,8-dihydropterin (R03504, EC 4.1.2.25). Catalysed by 7,8-dihydroneopterin aldolase/epimerase/oxygenase: Aave_4226.
8) 6-(Hydroxymethyl)-7,8-dihydropterin => 6-Hydroxymethyl-7,8-dihydropterin diphosphate. ATP + 6-(Hydroxymethyl)-7,8-dihydropterin <=> AMP + 6-Hydroxymethyl-7,8-dihydropterin diphosphate (R03503, EC 2.7.6.3). Catalysed by 2-amino-4-hydroxy-6-hydroxymethyldihydropteridine diphosphokinase: Aave_1974.
9) From the product of step 7: 6-(Hydroxymethyl)-7,8-dihydropterin => Dihydropteroate. 6-(Hydroxymethyl)-7,8-dihydropterin + 4-Aminobenzoate <=> Dihydropteroate + H2O (R03066, EC 2.5.1.15). Catalysed by dihydropteroate synthase: Aave_2618.
10) From the product of step 8: 6-Hydroxymethyl-7,8-dihydropterin diphosphate => Dihydropteroate. 6-Hydroxymethyl-7,8-dihydropterin diphosphate + 4-Aminobenzoate <=> Diphosphate + Dihydropteroate (R03067, EC 2.5.1.15). Catalysed by dihydropteroate synthase: Aave_2618.
11) Dihydropteroate => Dihydrofolate. ATP + Dihydropteroate + L-Glutamate <=> ADP + Orthophosphate + Dihydrofolate (R02237, EC 6.3.2.12, 6.3.2.17). Catalysed by dihydrofolate synthase / folylpolyglutamate synthase: Aave_1860.
12) Dihydrofolate <=> Tetrahydrofolate. Tetrahydrofolate + NAD+ <=> Dihydrofolate + NADH + H+ (R00936, EC 1.5.1.3). Catalysed by dihydrofolate reductase: Aave_1448. Alternatively: Tetrahydrofolate + NADP+ <=> Dihydrofolate + NADPH + H+ (R00939, EC 1.5.1.3). Catalysed by dihydrofolate reductase: Aave_1448.

Reaction sequence 5
1) UMP <=> UDP. ATP + UMP <=> ADP + UDP (R00158, EC 2.7.4.22). Catalysed by uridylate kinase: Aave_1825.
2) UDP <=> UTP. ATP + UDP <=> ADP + UTP (R00156, EC 2.7.4.6). Catalysed by nucleoside-diphosphate kinase: Aave_1420.
3) UTP => CTP. ATP + UTP + Ammonia <=> ADP + Orthophosphate + CTP (R00571, EC 6.3.4.2). Catalysed by CTP synthase: Aave_1327. Alternatively: ATP + UTP + L-Glutamine + H2O <=> ADP + Orthophosphate + CTP + L-Glutamate (R00573, EC 6.3.4.2). Catalysed by CTP synthase: Aave_1327.
4) CTP <=> CDP. ATP + CDP <=> ADP + CTP (R00570, EC 2.7.4.6). Catalysed by nucleoside-diphosphate kinase: Aave_1420.

Reaction sequence 6
1) Pantothenate => D-4'-Phosphopantothenate. ATP + Pantothenate <=> ADP + D-4'-Phosphopantothenate (R03018, EC 2.7.1.33). Catalysed by type III pantothenate kinase: Aave_4169.
2) D-4'-Phosphopantothenate => (R)-4'-Phosphopantothenoyl-L-cysteine. CTP + D-4'-Phosphopantothenate + L-Cysteine <=> CMP + Diphosphate + (R)-4'-Phosphopantothenoyl-L-cysteine (R04231, EC 6.3.2.5). Catalysed by phosphopantothenoylcysteine decarboxylase / phosphopantothenate---cysteine ligase: Aave_1328.
3) (R)-4'-Phosphopantothenoyl-L-cysteine => Pantetheine 4'-phosphate. (R)-4'-Phosphopantothenoyl-L-cysteine <=> Pantetheine 4'-phosphate + CO2 (R03269, EC 4.1.1.36). Catalysed by phosphopantothenoylcysteine decarboxylase / phosphopantothenate---cysteine ligase: Aave_1328.
4) Pantetheine 4'-phosphate => Dephospho-CoA. ATP + Pantetheine 4'-phosphate <=> Diphosphate + Dephospho-CoA (R03035, EC 2.7.7.3). Catalysed by pantetheine-phosphate adenylyltransferase: Aave_3869.
5) Dephospho-CoA => CoA. ATP + Dephospho-CoA <=> ADP + CoA (R00130, EC 2.7.1.24). Catalysed by dephospho-CoA kinase: Aave_3683.

Reaction sequence 7
1) Pimeloyl-[acyl-carrier protein] => 8-Amino-7-oxononanoate. Pimeloyl-[acyl-carrier protein] + L-Alanine <=> 8-Amino-7-oxononanoate + Acyl-carrier protein + CO2 (R10124, EC 2.3.1.47). Catalysed by 8-amino-7-oxononanoate synthase: Aave_3843.
2) New starting compound: Pimeloyl-CoA => 8-Amino-7-oxononanoate. Pimeloyl-CoA + L-Alanine <=> 8-Amino-7-oxononanoate + CoA + CO2 (R03210, EC 2.3.1.47). Catalysed by 8-amino-7-oxononanoate synthase: Aave_3843.
3) 8-Amino-7-oxononanoate => 7,8-Diaminononanoate. S-Adenosyl-L-methionine + 8-Amino-7-oxononanoate <=> S-Adenosyl-4-methylthio-2-oxobutanoate + 7,8-Diaminononanoate (R03231, EC 2.6.1.62). Catalysed by adenosylmethionine---8-amino-7-oxononanoate aminotransferase: Aave_3841.
4) 7,8-Diaminononanoate => Dethiobiotin. ATP + 7,8-Diaminononanoate + CO2 <=> ADP + Orthophosphate + Dethiobiotin (R03182, EC 6.3.3.3). Catalysed by dethiobiotin synthetase: Aave_3842.
5) Dethiobiotin => Biotin. Dethiobiotin + Sulfur donor + 2 S-Adenosyl-L-methionine + 2 e- + 2 H+ <=> Biotin + 2 L-Methionine + 2 5'-Deoxyadenosine (R01078, EC 2.8.1.6). Catalysed by biotin synthase: Aave_2518.

Reaction sequence 8
1) GTP => (8S)-3',8-Cyclo-7,8-dihydroguanosine 5'-triphosphate. GTP + S-Adenosyl-L-methionine + Reduced acceptor <=> (8S)-3',8-Cyclo-7,8-dihydroguanosine 5'-triphosphate + 5'-Deoxyadenosine + L-Methionine + Acceptor (R09394, EC 4.1.99.22). Catalysed by GTP 3',8-cyclase: Aave_2659.
2) (8S)-3',8-Cyclo-7,8-dihydroguanosine 5'-triphosphate => Precursor Z. (8S)-3',8-Cyclo-7,8-dihydroguanosine 5'-triphosphate + H2O <=> Precursor Z + Diphosphate (R11372, EC 4.6.1.17). Catalysed by cyclic pyranopterin monophosphate synthase: Aave_4677.
3) Precursor Z => Molybdopterin. Precursor Z + 2 Thiocarboxy-[sulfur-carrier protein] <=> Molybdopterin + 2 Sulfur-carrier protein (R09395, EC 2.8.1.12). Catalysed by molybdopterin synthase catalytic subunit: Aave_1248.
4) Molybdopterin => Adenylated molybdopterin. ATP + Molybdopterin <=> Diphosphate + Adenylated molybdopterin (R09726, EC 2.7.7.75). Catalysed by molybdopterin adenylyltransferase: Aave_2077.
5) Adenylated molybdopterin => Molybdoenzyme molybdenum cofactor. Adenylated molybdopterin + Molybdate <=> Molybdoenzyme molybdenum cofactor + AMP + H2O (R09735, EC 2.10.1.1). Catalysed by molybdopterin molybdotransferase: Aave_1241, Aave_2656.

Reaction sequence 9
1) IMP => N6-(1,2-Dicarboxyethyl)-AMP. GTP + IMP + L-Aspartate <=> GDP + Orthophosphate + N6-(1,2-Dicarboxyethyl)-AMP (R01135, EC 6.3.4.4). Catalysed by adenylosuccinate synthase: Aave_1434.
2) N6-(1,2-Dicarboxyethyl)-AMP => AMP. N6-(1,2-Dicarboxyethyl)-AMP <=> Fumarate + AMP (R01083, EC 4.3.2.2). Catalysed by adenylosuccinate lyase: Aave_3210, Aave_4669.
3) AMP => ADP. ATP + AMP <=> 2 ADP (R00127, EC 2.7.4.3). Catalysed by adenylate kinase: Aave_2561.
4) ADP => ATP. ATP + NDP <=> ADP + Nucleoside triphosphate (R00331, EC 2.7.4.6). Catalysed by nucleoside-diphosphate kinase: Aave_1420.

Reaction sequence 10
1) Octanoyl-[acp] => [Lipoyl-carrier protein E2]-N6-octanoyl-L-lysine. Octanoyl-[acp] + Lipoyl-carrier protein E2 <=> [Lipoyl-carrier protein E2]-N6-octanoyl-L-lysine + Acyl-carrier protein (R12427, EC 2.3.1.181). Catalysed by lipoyl(octanoyl) transferase: Aave_0363.
2) [Lipoyl-carrier protein E2]-N6-octanoyl-L-lysine => Enzyme N6-(dihydrolipoyl)lysine. [Lipoyl-carrier protein E2]-N6-octanoyl-L-lysine + [Fe-S] cluster scaffold protein carrying a [4Fe-4S]2+ cluster + 2 S-Adenosyl-L-methionine + 2 Reduced [2Fe-2S] ferredoxin + 8 H+ <=> Enzyme N6-(dihydrolipoyl)lysine + [Fe-S] cluster scaffold protein + 2 Hydrogen sulfide + 4 Fe2+ + 2 L-Methionine + 2 5'-Deoxyadenosine + 2 Oxidized [2Fe-2S] ferredoxin (R12423, EC 2.8.1.8). Catalysed by lipoyl synthase: Aave_0362.
3) From the substrate of step 1: Octanoyl-[acp] => [Glycine cleavage system H]-N6-octanoyl-L-lysine. Octanoyl-[acp] + Glycine cleavage system H <=> [Glycine cleavage system H]-N6-octanoyl-L-lysine + Acyl-carrier protein (R12428, EC 2.3.1.181). Catalysed by lipoyl(octanoyl) transferase: Aave_0363.
4) [Glycine cleavage system H]-N6-octanoyl-L-lysine => Dihydrolipoylprotein. [Glycine cleavage system H]-N6-octanoyl-L-lysine + [Fe-S] cluster scaffold protein carrying a [4Fe-4S]2+ cluster + 2 S-Adenosyl-L-methionine + 2 Reduced [2Fe-2S] ferredoxin + 8 H+ <=> Dihydrolipoylprotein + [Fe-S] cluster scaffold protein + 2 Hydrogen sulfide + 4 Fe2+ + 2 L-Methionine + 2 5'-Deoxyadenosine + 2 Oxidized [2Fe-2S] ferredoxin (R12424, EC 2.8.1.8). Catalysed by lipoyl synthase: Aave_0362.

Reaction sequence 11
1) L-Glutamate => gamma-L-Glutamyl-L-cysteine. ATP + L-Glutamate + L-Cysteine <=> ADP + Orthophosphate + gamma-L-Glutamyl-L-cysteine (R00894, EC 6.3.2.2). Catalysed by glutamate---cysteine ligase: Aave_2262, Aave_4542.
2) gamma-L-Glutamyl-L-cysteine => Glutathione. ATP + gamma-L-Glutamyl-L-cysteine + Glycine <=> ADP + Orthophosphate + Glutathione (R00497, EC 6.3.2.3). Catalysed by glutathione synthase: Aave_4539.

Reaction sequence 12 (genes listed for only part of it)
1) Uroporphyrinogen III => Precorrin 2. 2 S-Adenosyl-L-methionine + Uroporphyrinogen III <=> 2 S-Adenosyl-L-homocysteine + Precorrin 2 (R03194, EC 2.1.1.107). Catalysed by uroporphyrin-III C-methyltransferase: Aave_2103; uroporphyrin-III C-methyltransferase: Aave_1997.
2) Precorrin 2 => Sirohydrochlorin. Reaction R03947. No gene is listed for this step.
3) Sirohydrochlorin => Cobalt-sirohydrochlorin. Sirohydrochlorin + Cobalt ion <=> Cobalt-sirohydrochlorin + 2 H+ (R05807, EC 4.99.1.3). Catalysed by sirohydrochlorin cobaltochelatase: Aave_3165.
4) Cobalt-sirohydrochlorin => Cobalt-factor III. Cobalt-sirohydrochlorin + S-Adenosyl-L-methionine <=> Cobalt-factor III + S-Adenosyl-L-homocysteine (R05808, EC 2.1.1.151). Catalysed by precorrin-2/cobalt-factor-2 C20-methyltransferase: Aave_0073.
5) Cobalt-factor III => Cobalt-precorrin 4. S-Adenosyl-L-methionine + Cobalt-factor III + Reduced acceptor <=> S-Adenosyl-L-homocysteine + Cobalt-precorrin 4 + Acceptor (R11580, EC 2.1.1.272). Catalysed by precorrin-3B C17-methyltransferase / cobalt-factor III methyltransferase: Aave_0077.
6) Cobalt-precorrin 4 => Cobalt-precorrin 5A. Cobalt-precorrin 4 + S-Adenosyl-L-methionine <=> Cobalt-precorrin 5A + S-Adenosyl-L-homocysteine (R05810, EC 2.1.1.271). Catalysed by precorrin-4/cobalt-precorrin-4 C11-methyltransferase: Aave_0068.
7) Cobalt-precorrin 5A => Cobalt-precorrin 5B. Cobalt-precorrin 5A + H2O <=> Cobalt-precorrin 5B + Acetaldehyde (R07772, EC 3.7.1.12). Catalysed by cobalt-precorrin 5A hydrolase: Aave_0074, Aave_0075.
8) Cobalt-precorrin 5B => Cobalt-precorrin 6. Cobalt-precorrin 5B + S-Adenosyl-L-methionine <=> Cobalt-precorrin 6 + S-Adenosyl-L-homocysteine (R07773, EC 2.1.1.195). Catalysed by cobalt-precorrin-5B (C1)-methyltransferase: Aave_0071.
9) Cobalt-precorrin 6 => Cobalt-dihydro-precorrin 6. Reaction R05812. No gene is listed for this step.
10) Cobalt-dihydro-precorrin 6 => Cobalt-precorrin 7. Cobalt-dihydro-precorrin 6 + S-Adenosyl-L-methionine <=> Cobalt-precorrin 7 + S-Adenosyl-L-homocysteine + CO2 (R07774, EC 2.1.1.196). Catalysed by precorrin-6B C5,15-methyltransferase / cobalt-precorrin-6B C5,C15-methyltransferase: Aave_0072.
11) Cobalt-precorrin 7 => Cobalt-precorrin 8. Cobalt-precorrin 7 + S-Adenosyl-L-methionine <=> Cobalt-precorrin 8 + S-Adenosyl-L-homocysteine (R07775, EC 2.1.1.289). Catalysed by precorrin-6B C5,15-methyltransferase / cobalt-precorrin-6B C5,C15-methyltransferase: Aave_0072.
12) Cobalt-precorrin 8 <=> Cobyrinate (R05814, EC 5.4.99.60). Catalysed by precorrin-8X/cobalt-precorrin-8 methylmutase: Aave_0070.
13) Cobyrinate => Cob(II)yrinate a,c diamide. Cobyrinate + 2 L-Glutamine + 2 ATP + 2 H2O <=> Cob(II)yrinate a,c diamide + 2 L-Glutamate + 2 ADP + 2 Orthophosphate (R05815, EC 6.3.5.11). Catalysed by cobyrinic acid a,c-diamide synthase: Aave_1538.

Reaction sequence 13
1) Malonyl-[acyl-carrier protein] => Malonyl-[acp] methyl ester. S-Adenosyl-L-methionine + Malonyl-[acyl-carrier protein] <=> S-Adenosyl-L-homocysteine + Malonyl-[acp] methyl ester (R09543, EC 2.1.1.197). Catalysed by malonyl-CoA O-methyltransferase: Aave_3908.
2) Malonyl-[acp] methyl ester => 3-Ketoglutaryl-[acp] methyl ester. Malonyl-[acp] methyl ester + Malonyl-[acyl-carrier protein] <=> 3-Ketoglutaryl-[acp] methyl ester + CO2 + Acyl-carrier protein (R10115, EC 2.3.1.179, 2.3.1.41). Catalysed by 3-oxoacyl-[acyl-carrier-protein] synthase I: Aave_3482, Aave_4180; 3-oxoacyl-[acyl-carrier-protein] synthase II: Aave_1187.
3) 3-Ketoglutaryl-[acp] methyl ester => 3-Hydroxyglutaryl-[acp] methyl ester. 3-Ketoglutaryl-[acp] methyl ester + NADPH + H+ <=> 3-Hydroxyglutaryl-[acp] methyl ester + NADP+ (R10116, EC 1.1.1.100). Catalysed by 3-oxoacyl-[acyl-carrier protein] reductase: Aave_1080, Aave_1185, Aave_1396, Aave_2660, Aave_4512.
4) 3-Hydroxyglutaryl-[acp] methyl ester => Enoylglutaryl-[acp] methyl ester. 3-Hydroxyglutaryl-[acp] methyl ester <=> Enoylglutaryl-[acp] methyl ester + H2O (R10117, EC 4.2.1.59). Catalysed by 3-hydroxyacyl-[acyl-carrier-protein] dehydratase: Aave_1834.
5) Enoylglutaryl-[acp] methyl ester => Glutaryl-[acp] methyl ester. Enoylglutaryl-[acp] methyl ester + NADPH + H+ <=> Glutaryl-[acp] methyl ester + NADP+ (R10118, EC 1.3.1.10). Catalysed by enoyl-[acyl-carrier protein] reductase I: Aave_2051, Aave_3255.

This pathway is Biosynthesis of cofactors - Paracidovorax citrulli.
KEGG pathway aav01240
Class: Pathway map
